Transport, periplasmatic in Escherichia coli SMS 3 5 (part 3 of 6)
Subsystem of AGORA2 Escherichia coli SMS 3 5, a genome-scale metabolic model of Escherichia coli SMS 3 5, version 2.01. It holds 1156 reactions.

379. cerivastatin-M1-glucuronide diffusion extracellular to periplasm (CVM1GLUCtex)
   cerivastatin-M1-glucuronide [extracellular space] <=> cerivastatin-M1-glucuronide [periplasm]

380. Glucuronate transport in via proton symport cerivastatin-M1-glucuronide, periplasmatic (CVM1GLUCt2pp)
   cerivastatin-M1-glucuronide [periplasm] + H+ [periplasm] => cerivastatin-M1-glucuronide [cytosol] + H+ [cytosol]

381. cerivastatin-M23-glucuronide diffusion extracellular to periplasm (CVM23GLUCtex)
   cerivastatin-M23-glucuronide [extracellular space] <=> cerivastatin-M23-glucuronide [periplasm]

382. Glucuronate transport in via proton symport cerivastatin-M23-glucuronide, periplasmatic (CVM23GLUCt2pp)
   cerivastatin-M23-glucuronide [periplasm] + H+ [periplasm] => cerivastatin-M23-glucuronide [cytosol] + H+ [cytosol]

383. Cyanate diffusion extracellular to periplasm (CYNTtex)
   Cyanate [extracellular space] <=> Cyanate [periplasm]

384. Cyanate transport via proton symport, periplasmatic (CYNTt2pp)
   Cyanate [periplasm] + H+ [periplasm] => Cyanate [cytosol] + H+ [cytosol]

385. Cytidine diffusion extracellular to periplasm (CYTDtex)
   Cytidine [extracellular space] <=> Cytidine [periplasm]

386. cytidine transport in via proton symport, periplasmatic (CYTDt2pp)
   Cytidine [periplasm] + H+ [periplasm] => Cytidine [cytosol] + H+ [cytosol]

387. Cytidine Transport in via Sodium Symport, periplasmatic (CYTDt4pp)
   Cytidine [periplasm] + Sodium [periplasm] => Cytidine [cytosol] + Sodium [cytosol]

388. Clonazepam diffusion extracellular to periplasm (CZPtex)
   Clonazepam [extracellular space] <=> Clonazepam [periplasm]

389. Deaminated Amiodarone Glucuronide (M14) diffusion extracellular to periplasm (DAA_GLCtex)
   Deaminated Amiodarone Glucuronide (M14) [extracellular space] <=> Deaminated Amiodarone Glucuronide (M14) [periplasm]

390. Glucuronate transport in via proton symport Deaminated Amiodarone Glucuronide (M14), periplasmatic (DAA_GLCt2pp)
   Deaminated Amiodarone Glucuronide (M14) [periplasm] + H+ [periplasm] => Deaminated Amiodarone Glucuronide (M14) [cytosol] + H+ [cytosol]

391. beta-glucuronidase reaction product export Deaminated Amiodarone (M5), periplasmatic (DAAtepp)
   Deaminated Amiodarone (M5) [cytosol] => Deaminated Amiodarone (M5) [periplasm]

392. Deaminated Amiodarone (M5) diffusion extracellular to periplasm (DAAtex)
   Deaminated Amiodarone (M5) [extracellular space] <=> Deaminated Amiodarone (M5) [periplasm]

393. 2-deoxyadenosine diffusion extracellular to periplasm (DAD_2tex)
   2-deoxyadenosine [extracellular space] <=> 2-deoxyadenosine [periplasm]

394. deoxyadenosine transport in via proton symport reversible, periplasmatic (DADNt2rpp)
   2-deoxyadenosine [periplasm] + H+ [periplasm] <=> 2-deoxyadenosine [cytosol] + H+ [cytosol]

395. Diclofenac Acyl Glucuronide diffusion extracellular to periplasm (DCF_GLCtex)
   Diclofenac Acyl Glucuronide [extracellular space] <=> Diclofenac Acyl Glucuronide [periplasm]

396. Glucuronate transport in via proton symport Diclofenac Acyl Glucuronide, periplasmatic (DCF_GLCt2pp)
   Diclofenac Acyl Glucuronide [periplasm] + H+ [periplasm] => Diclofenac Acyl Glucuronide [cytosol] + H+ [cytosol]

397. beta-glucuronidase reaction product export Diclofenac, periplasmatic (DCFtepp)
   Diclofenac [cytosol] => Diclofenac [periplasm]

398. Diclofenac diffusion extracellular to periplasm (DCFtex)
   Diclofenac [extracellular space] <=> Diclofenac [periplasm]

399. Deoxycytidine diffusion extracellular to periplasm (DCYTtex)
   Deoxycytidine [extracellular space] <=> Deoxycytidine [periplasm]

400. deoxycytidine transport in via proton symport reversible, periplasmatic (DCYTt2rpp)
   Deoxycytidine [periplasm] + H+ [periplasm] <=> Deoxycytidine [cytosol] + H+ [cytosol]

401. Di-N-Desethylamiodarone Glucuronide Conjugate (DDEA_Glc)  diffusion extracellular to periplasm (DDEA_GLCtex)
   Di-N-Desethylamiodarone Glucuronide Conjugate (DDEA_Glc) [extracellular space] <=> Di-N-Desethylamiodarone Glucuronide Conjugate (DDEA_Glc) [periplasm]

402. Glucuronate transport in via proton symport Di-N-Desethylamiodarone Glucuronide Conjugate (DDEA_Glc), periplasmatic (DDEA_GLCt2pp)
   Di-N-Desethylamiodarone Glucuronide Conjugate (DDEA_Glc) [periplasm] + H+ [periplasm] => Di-N-Desethylamiodarone Glucuronide Conjugate (DDEA_Glc) [cytosol] + H+ [cytosol]

403. beta-glucuronidase reaction product export Di-N-Desethylamiodarone (DDEA), periplasmatic (DDEAtepp)
   Di-N-Desethylamiodarone (DDEA) [cytosol] => Di-N-Desethylamiodarone (DDEA) [periplasm]

404. Di-N-Desethylamiodarone (DDEA)  diffusion extracellular to periplasm (DDEAtex)
   Di-N-Desethylamiodarone (DDEA) [extracellular space] <=> Di-N-Desethylamiodarone (DDEA) [periplasm]

405. Desmethylastemozole Glucuronide diffusion extracellular to periplasm (DES_ASTZL_GLCtex)
   Desmethylastemozole Glucuronide [extracellular space] <=> Desmethylastemozole Glucuronide [periplasm]

406. Glucuronate transport in via proton symport Desmethylastemozole Glucuronide, periplasmatic (DES_ASTZL_GLCt2pp)
   Desmethylastemozole Glucuronide [periplasm] + H+ [periplasm] => Desmethylastemozole Glucuronide [cytosol] + H+ [cytosol]

407. beta-glucuronidase reaction product export Desmethylastemizole, periplasmatic (DES_ASTZLtepp)
   Desmethylastemizole [cytosol] => Desmethylastemizole [periplasm]

408. Desmethylastemizole diffusion extracellular to periplasm (DES_ASTZLtex)
   Desmethylastemizole [extracellular space] <=> Desmethylastemizole [periplasm]

409. Gemcitabine diffusion extracellular to periplasm (DFDCYTDtex)
   Gemcitabine [extracellular space] <=> Gemcitabine [periplasm]

410. Cytidine Deaminase (Gemcitabine), periplasmatic (DFDCYTDDepp)
   Gemcitabine + H2O + H+ => 2,2-Difluorodeoxyuridine + Ammonium  (periplasm)

411. 2,2-Difluorodeoxyuridine diffusion extracellular to periplasm (DFDURItex)
   2,2-Difluorodeoxyuridine [extracellular space] <=> 2,2-Difluorodeoxyuridine [periplasm]

412. Deoxyguanosine diffusion extracellular to periplasm (DGSNtex)
   Deoxyguanosine [extracellular space] <=> Deoxyguanosine [periplasm]

413. deoxyguanosine transport in via proton symport, periplasmatic (DGSNt2pp)
   Deoxyguanosine [periplasm] + H+ [periplasm] => Deoxyguanosine [cytosol] + H+ [cytosol]

414. 5,6-Dihydro-5-fluorouracil diffusion extracellular to periplasm (DH5FURAtex)
   5,6-Dihydro-5-fluorouracil [extracellular space] <=> 5,6-Dihydro-5-fluorouracil [periplasm]

415. 5,6-Dihydro 5-Fluoro Uracil Transport via Faciliated Diffusion, periplasmatic (DH5FURAtpp)
   5,6-Dihydro-5-fluorouracil [periplasm] <=> 5,6-Dihydro-5-fluorouracil [cytosol]

416. 2,3-dihydroxicinnamic acid diffusion extracellular to periplasm (DHCINNMtex)
   2,3-dihydroxicinnamic acid [extracellular space] <=> 2,3-dihydroxicinnamic acid [periplasm]

417. 2,3-dihydroxicinnamic acid transport in via proton symport reversible, periplasmatic (DHCINNMt2rpp)
   2,3-dihydroxicinnamic acid [periplasm] + H+ [periplasm] <=> 2,3-dihydroxicinnamic acid [cytosol] + H+ [cytosol]

418. 3-(2,3-Dihydroxyphenyl)propanoate diffusion extracellular to periplasm (DHPPPNtex)
   3-(2,3-Dihydroxyphenyl)propanoate [extracellular space] <=> 3-(2,3-Dihydroxyphenyl)propanoate [periplasm]

419. 3-(2,3-Dihydroxyphenyl)propanoate transport in via proton symport reversible, periplasmatic (DHPPPNt2rpp)
   3-(2,3-Dihydroxyphenyl)propanoate [periplasm] + H+ [periplasm] <=> 3-(2,3-Dihydroxyphenyl)propanoate [cytosol] + H+ [cytosol]

420. Digoxin 16-Glucuronide diffusion extracellular to periplasm (DIGOXIN_GLCtex)
   Digoxin 16-Glucuronide [extracellular space] <=> Digoxin 16-Glucuronide [periplasm]

421. Glucuronate transport in via proton symport Digoxin 16-Glucuronide, periplasmatic (DIGOXIN_GLCt2pp)
   Digoxin 16-Glucuronide [periplasm] + H+ [periplasm] => Digoxin 16-Glucuronide [cytosol] + H+ [cytosol]

422. beta-glucuronidase reaction product export Digoxin, periplasmatic (DIGOXINtepp)
   Digoxin [cytosol] => Digoxin [periplasm]

423. Digoxin diffusion extracellular to periplasm (DIGOXINtex)
   Digoxin [extracellular space] <=> Digoxin [periplasm]

424. Deoxyinosine diffusion extracellular to periplasm (DINtex)
   Deoxyinosine [extracellular space] <=> Deoxyinosine [periplasm]

425. deoxyinosine transport in via proton symport, periplasmatic (DINSt2pp)
   Deoxyinosine [periplasm] + H+ [periplasm] => Deoxyinosine [cytosol] + H+ [cytosol]

426. Deleobuvir Glucuronide diffusion extracellular to periplasm (DLB_GLCtex)
   Deleobuvir Glucuronide [extracellular space] <=> Deleobuvir Glucuronide [periplasm]

427. Glucuronate transport in via proton symport Deleobuvir Glucuronide, periplasmatic (DLB_GLCt2pp)
   Deleobuvir Glucuronide [periplasm] + H+ [periplasm] => Deleobuvir Glucuronide [cytosol] + H+ [cytosol]

428. beta-glucuronidase reaction product export Deleobuvir, periplasmatic (DLBtepp)
   Deleobuvir [cytosol] => Deleobuvir [periplasm]

429. Deleobuvir diffusion extracellular to periplasm (DLBtex)
   Deleobuvir [extracellular space] <=> Deleobuvir [periplasm]

430. Dimethylamine diffusion extracellular to periplasm (DMAtex)
   Dimethylamine [extracellular space] <=> Dimethylamine [periplasm]

431. Dimethylamine transport via proton symport, reversible, periplasmatic (DMAt2rpp)
   Dimethylamine [periplasm] + H+ [periplasm] <=> Dimethylamine [cytosol] + H+ [cytosol]

432. Dimethyl sulfoxide diffusion extracellular to periplasm (DMSOtex)
   Dimethyl sulfoxide [extracellular space] <=> Dimethyl sulfoxide [periplasm]

433. Dimethyl sulfide diffusion extracellular to periplasm (DMStex)
   Dimethyl sulfide [extracellular space] <=> Dimethyl sulfide [periplasm]

434. beta-glucuronidase reaction product export 5-O-Desmethyl Donepezil, periplasmatic (DNPZ_5DEStepp)
   5-O-Desmethyl Donepezil [cytosol] => 5-O-Desmethyl Donepezil [periplasm]

435. 5-O-Desmethyl Donepezil diffusion extracellular to periplasm (DNPZ_5DEStex)
   5-O-Desmethyl Donepezil [extracellular space] <=> 5-O-Desmethyl Donepezil [periplasm]

436. beta-glucuronidase reaction product export 6-O-Desmethyldonepezil, periplasmatic (DNPZ_6DEStepp)
   6-O-Desmethyldonepezil [cytosol] => 6-O-Desmethyldonepezil [periplasm]

437. 6-O-Desmethyldonepezil diffusion extracellular to periplasm (DNPZ_6DEStex)
   6-O-Desmethyldonepezil [extracellular space] <=> 6-O-Desmethyldonepezil [periplasm]

438. Donepezil Metabolite M11 diffusion extracellular to periplasm (DNPZ_M11tex)
   Donepezil Metabolite M11 [extracellular space] <=> Donepezil Metabolite M11 [periplasm]

439. Glucuronate transport in via proton symport Donepezil Metabolite M11, periplasmatic (DNPZ_M11t2pp)
   Donepezil Metabolite M11 [periplasm] + H+ [periplasm] => Donepezil Metabolite M11 [cytosol] + H+ [cytosol]

440. Donepezil Metabolite M12 diffusion extracellular to periplasm (DNPZ_M12tex)
   Donepezil Metabolite M12 [extracellular space] <=> Donepezil Metabolite M12 [periplasm]

441. Glucuronate transport in via proton symport Donepezil Metabolite M12, periplasmatic (DNPZ_M12t2pp)
   Donepezil Metabolite M12 [periplasm] + H+ [periplasm] => Donepezil Metabolite M12 [cytosol] + H+ [cytosol]

442. Donepezil Metabolite M13 diffusion extracellular to periplasm (DNPZ_M13tex)
   Donepezil Metabolite M13 [extracellular space] <=> Donepezil Metabolite M13 [periplasm]

443. Glucuronate transport in via proton symport Donepezil Metabolite M13, periplasmatic (DNPZ_M13t2pp)
   Donepezil Metabolite M13 [periplasm] + H+ [periplasm] => Donepezil Metabolite M13 [cytosol] + H+ [cytosol]

444. Donepezil Metabolite M14 diffusion extracellular to periplasm (DNPZ_M14tex)
   Donepezil Metabolite M14 [extracellular space] <=> Donepezil Metabolite M14 [periplasm]

445. Glucuronate transport in via proton symport Donepezil Metabolite M14, periplasmatic (DNPZ_M14t2pp)
   Donepezil Metabolite M14 [periplasm] + H+ [periplasm] => Donepezil Metabolite M14 [cytosol] + H+ [cytosol]

446. beta-glucuronidase reaction product export Donepezil Metabolite M9, periplasmatic (DNPZ_M9tepp)
   Donepezil Metabolite M9 [cytosol] => Donepezil Metabolite M9 [periplasm]

447. Donepezil Metabolite M9 diffusion extracellular to periplasm (DNPZ_M9tex)
   Donepezil Metabolite M9 [extracellular space] <=> Donepezil Metabolite M9 [periplasm]

448. Etravarine Dihydroxylated Glucuronide diffusion extracellular to periplasm (DOH_ETR_GLCtex)
   Etravarine Dihydroxylated Glucuronide [extracellular space] <=> Etravarine Dihydroxylated Glucuronide [periplasm]

449. Glucuronate transport in via proton symport Etravarine Dihydroxylated Glucuronide, periplasmatic (DOH_ETR_GLCt2pp)
   Etravarine Dihydroxylated Glucuronide [periplasm] + H+ [periplasm] => Etravarine Dihydroxylated Glucuronide [cytosol] + H+ [cytosol]

450. beta-glucuronidase reaction product export Etravarine Dihydroxylated (M4  M5  M6), periplasmatic (DOH_ETRtepp)
   Etravarine Dihydroxylated (M4, M5, M6) [cytosol] => Etravarine Dihydroxylated (M4, M5, M6) [periplasm]

451. Etravarine Dihydroxylated (M4, M5, M6) diffusion extracellular to periplasm (DOH_ETRtex)
   Etravarine Dihydroxylated (M4, M5, M6) [extracellular space] <=> Etravarine Dihydroxylated (M4, M5, M6) [periplasm]

452. Dihydroxyvoriconazole Glucuronide diffusion extracellular to periplasm (DOH_VCZ_GLCtex)
   Dihydroxyvoriconazole Glucuronide [extracellular space] <=> Dihydroxyvoriconazole Glucuronide [periplasm]

453. Glucuronate transport in via proton symport Dihydroxyvoriconazole Glucuronide, periplasmatic (DOH_VCZ_GLCt2pp)
   Dihydroxyvoriconazole Glucuronide [periplasm] + H+ [periplasm] => Dihydroxyvoriconazole Glucuronide [cytosol] + H+ [cytosol]

454. beta-glucuronidase reaction product export Dihydroxyvoriconazole, periplasmatic (DOH_VCZtepp)
   Dihydroxyvoriconazole [cytosol] => Dihydroxyvoriconazole [periplasm]

455. Dihydroxyvoriconazole diffusion extracellular to periplasm (DOH_VCZtex)
   Dihydroxyvoriconazole [extracellular space] <=> Dihydroxyvoriconazole [periplasm]

456. 2-deoxy-D-ribose diffusion extracellular to periplasm (DRIBtex)
   2-deoxy-D-ribose [extracellular space] <=> 2-deoxy-D-ribose [periplasm]

457. Deoxyribose transport via ABC system, periplasmatic (DRIBabcpp)
   ATP [cytosol] + 2-deoxy-D-ribose [periplasm] + H2O [cytosol] => ADP [cytosol] + 2-deoxy-D-ribose [cytosol] + H+ [cytosol] + phosphate [cytosol]

458. Deoxyuridine diffusion extracellular to periplasm (DURItex)
   Deoxyuridine [extracellular space] <=> Deoxyuridine [periplasm]

459. deoxyuridine transport in via proton symport, periplasmatic (DURIt2pp)
   Deoxyuridine [periplasm] + H+ [periplasm] => Deoxyuridine [cytosol] + H+ [cytosol]

460. Dextrorphan O-Glucuronide diffusion extracellular to periplasm (DXO_GLCtex)
   Dextrorphan O-Glucuronide [extracellular space] <=> Dextrorphan O-Glucuronide [periplasm]

461. Glucuronate transport in via proton symport Dextrorphan O-Glucuronide, periplasmatic (DXO_GLCt2pp)
   Dextrorphan O-Glucuronide [periplasm] + H+ [periplasm] => Dextrorphan O-Glucuronide [cytosol] + H+ [cytosol]

462. beta-glucuronidase reaction product export Dextrorphan, periplasmatic (DXOtepp)
   Dextrorphan [cytosol] => Dextrorphan [periplasm]

463. Dextrorphan diffusion extracellular to periplasm (DXOtex)
   Dextrorphan [extracellular space] <=> Dextrorphan [periplasm]

464. Efavirenz Glucuronide diffusion extracellular to periplasm (EFV_GLCtex)
   Efavirenz Glucuronide [extracellular space] <=> Efavirenz Glucuronide [periplasm]

465. Glucuronate transport in via proton symport Efavirenz Glucuronide, periplasmatic (EFV_GLCt2pp)
   Efavirenz Glucuronide [periplasm] + H+ [periplasm] => Efavirenz Glucuronide [cytosol] + H+ [cytosol]

466. beta-glucuronidase reaction product export Efavirenz, periplasmatic (EFVtepp)
   Efavirenz [cytosol] => Efavirenz [periplasm]

467. Efavirenz diffusion extracellular to periplasm (EFVtex)
   Efavirenz [extracellular space] <=> Efavirenz [periplasm]

468. Eltrombopag Glucuronide (M2) diffusion extracellular to periplasm (ELTR_GLCtex)
   Eltrombopag Glucuronide (M2) [extracellular space] <=> Eltrombopag Glucuronide (M2) [periplasm]

469. Glucuronate transport in via proton symport Eltrombopag Glucuronide (M2), periplasmatic (ELTR_GLCt2pp)
   Eltrombopag Glucuronide (M2) [periplasm] + H+ [periplasm] => Eltrombopag Glucuronide (M2) [cytosol] + H+ [cytosol]

470. Eltrombopag M3 (Glucuronide Conjugate) diffusion extracellular to periplasm (ELTR_M3tex)
   Eltrombopag M3 (Glucuronide Conjugate) [extracellular space] <=> Eltrombopag M3 (Glucuronide Conjugate) [periplasm]

471. Glucuronate transport in via proton symport Eltrombopag M3 (Glucuronide Conjugate), periplasmatic (ELTR_M3t2pp)
   Eltrombopag M3 (Glucuronide Conjugate) [periplasm] + H+ [periplasm] => Eltrombopag M3 (Glucuronide Conjugate) [cytosol] + H+ [cytosol]

472. Eltrombopag M4 (Glucuronide Conjugate) diffusion extracellular to periplasm (ELTR_M4tex)
   Eltrombopag M4 (Glucuronide Conjugate) [extracellular space] <=> Eltrombopag M4 (Glucuronide Conjugate) [periplasm]

473. Glucuronate transport in via proton symport Eltrombopag M4 (Glucuronide Conjugate), periplasmatic (ELTR_M4t2pp)
   Eltrombopag M4 (Glucuronide Conjugate) [periplasm] + H+ [periplasm] => Eltrombopag M4 (Glucuronide Conjugate) [cytosol] + H+ [cytosol]

474. beta-glucuronidase reaction product export Eltrombopag, periplasmatic (ELTRtepp)
   Eltrombopag [cytosol] => Eltrombopag [periplasm]

475. Eltrombopag diffusion extracellular to periplasm (ELTRtex)
   Eltrombopag [extracellular space] <=> Eltrombopag [periplasm]

476. 17beta-estradiol 3-glucosiduronic acid diffusion extracellular to periplasm (ESTRADIOLGLCtex)
   17beta-estradiol 3-glucosiduronic acid [extracellular space] <=> 17beta-estradiol 3-glucosiduronic acid [periplasm]

477. Glucuronate transport in via proton symport estradiol-17-glucuronide, periplasmatic (ESTRADIOLGLCt2ipp)
   17beta-estradiol 3-glucosiduronic acid [periplasm] + H+ [periplasm] => 17beta-estradiol 3-glucosiduronic acid [cytosol] + H+ [cytosol]

478. beta-glucuronidase reaction product export estradiol, periplasmatic (ESTRADIOLtepp)
   Estradiol c [cytosol] => Estradiol c [periplasm]

479. estradiol diffusion extracellular to periplasm (ESTRADIOLtex)
   Estradiol c [extracellular space] <=> Estradiol c [periplasm]

480. 16-Glucuronide-estriol diffusion extracellular to periplasm (ESTRIOLGLCtex)
   16-Glucuronide-estriol [extracellular space] <=> 16-Glucuronide-estriol [periplasm]

481. Glucuronate transport in via proton symport estriol-16-glucuronide, periplasmatic (ESTRIOLGLCt2pp)
   16-Glucuronide-estriol [periplasm] + H+ [periplasm] => 16-Glucuronide-estriol [cytosol] + H+ [cytosol]

482. beta-glucuronidase reaction product export estriol, periplasmatic (ESTRIOLtepp)
   Estriol c [cytosol] => Estriol c [periplasm]

483. estriol diffusion extracellular to periplasm (ESTRIOLtex)
   Estriol c [extracellular space] <=> Estriol c [periplasm]

484. estrone 3-glucosiduronic acid diffusion extracellular to periplasm (ESTRONEGLCtex)
   estrone 3-glucosiduronic acid [extracellular space] <=> estrone 3-glucosiduronic acid [periplasm]

485. Glucuronate transport in via proton symport Estrone-3-glucuronide, periplasmatic (ESTRONEGLCt2pp)
   estrone 3-glucosiduronic acid [periplasm] + H+ [periplasm] => estrone 3-glucosiduronic acid [cytosol] + H+ [cytosol]

486. estrone diffusion extracellular to periplasm (ESTRONEtex)
   Estrone cytosol [extracellular space] <=> Estrone cytosol [periplasm]

487. beta-glucuronidase reaction product export estrone, periplasmatic (ESTRONEtpp)
   Estrone cytosol [cytosol] => Estrone cytosol [periplasm]

488. etha[c] diffusion extracellular to periplasm (ETHAtex)
   Ethanolamine [extracellular space] <=> Ethanolamine [periplasm]

489. Ethanolamine transport in via proton symport, periplasmatic (ETHAt2pp)
   Ethanolamine [periplasm] + H+ [periplasm] => Ethanolamine [cytosol] + H+ [cytosol]

490. ethanesulfonate diffusion extracellular to periplasm (ETHSO3tex)
   ethanesulfonate [extracellular space] <=> ethanesulfonate [periplasm]

491. ethanesulfonate transport via ABC system, periplasmatic (ETHSO3abcpp)
   ATP [cytosol] + ethanesulfonate [periplasm] + H2O [cytosol] => ADP [cytosol] + ethanesulfonate [cytosol] + H+ [cytosol] + phosphate [cytosol]

492. ethanol diffusion extracellular to periplasm (ETOHtex)
   Ethanol [extracellular space] <=> Ethanol [periplasm]

493. ethanol reversible transport via proton symport, periplasmatic (ETOHt2rpp)
   Ethanol [periplasm] + H+ [periplasm] <=> Ethanol [cytosol] + H+ [cytosol]

494. Ezetimibe Glucuronide diffusion extracellular to periplasm (EZTMB_GLCtex)
   Ezetimibe Glucuronide [extracellular space] <=> Ezetimibe Glucuronide [periplasm]

495. Glucuronate transport in via proton symport Ezetimibe Glucuronide, periplasmatic (EZTMB_GLCt2pp)
   Ezetimibe Glucuronide [periplasm] + H+ [periplasm] => Ezetimibe Glucuronide [cytosol] + H+ [cytosol]

496. beta-glucuronidase reaction product export Ezetimibe, periplasmatic (EZTMBtepp)
   Ezetimibe [cytosol] => Ezetimibe [periplasm]

497. Ezetimibe diffusion extracellular to periplasm (EZTMBtex)
   Ezetimibe [extracellular space] <=> Ezetimibe [periplasm]

498. formaldehyde diffusion extracellular to periplasm (FALDtex)
   formaldehyde [extracellular space] <=> formaldehyde [periplasm]

499. Free Diffusion, periplasmatic (r1421pp)
   formaldehyde [periplasm] <=> formaldehyde [cytosol]

500. 5-Fluorocytosine diffusion extracellular to periplasm (FCSNtex)
   5-Fluorocytosine [extracellular space] <=> 5-Fluorocytosine [periplasm]

501. 5-fluorocytosine transport via Faciliated Diffusion, periplasmatic (FCSNtpp)
   5-Fluorocytosine [periplasm] <=> 5-Fluorocytosine [cytosol]

502. Fe2+ diffusion extracellular to periplasm (FE2tex)
   Fe2+ [extracellular space] <=> Fe2+ [periplasm]

503. iron (II) transport via ABC system, periplasmatic (FE2abcpp)
   ATP [cytosol] + Fe2+ [periplasm] + H2O [cytosol] => ADP [cytosol] + Fe2+ [cytosol] + H+ [cytosol] + phosphate [cytosol]

504. Fe3+ diffusion extracellular to periplasm (FE3tex)
   Fe3+ [extracellular space] <=> Fe3+ [periplasm]

505. iron (III) transport via ABC system, periplasmatic (FE3abcpp), EC 3.6.3.30
   ATP [cytosol] + Fe3+ [periplasm] + H2O [cytosol] => ADP [cytosol] + Fe3+ [cytosol] + H+ [cytosol] + phosphate [cytosol]

506. iron III transport, periplasmatic (FE3t4pp)
   Fe3+ [periplasm] => Fe3+ [cytosol]

507. Ferrichrome diffusion extracellular to periplasm (FECRMtex)
   Ferrichrome [extracellular space] <=> Ferrichrome [periplasm]

508. Ferrichrome transport via ABC module, periplasmatic (FECRMabcpp), EC 3.6.3.34
   ATP [cytosol] + Ferrichrome [periplasm] + H2O [cytosol] => ADP [cytosol] + Ferrichrome [cytosol] + H+ [cytosol] + phosphate [cytosol]

509. Folate secretion, periplasmatic (FOLtepp)
   Folate [cytosol] => Folate [periplasm]

510. Folate diffusion extracellular to periplasm (FOLtex)
   Folate [extracellular space] <=> Folate [periplasm]

511. Formate diffusion extracellular to periplasm (FORtex)
   Formate [extracellular space] <=> Formate [periplasm]

512. formate transport in via proton symport, periplasmatic (FORt2rpp)
   Formate [periplasm] + H+ [periplasm] <=> Formate [cytosol] + H+ [cytosol]

513. D-Fructuronate diffusion extracellular to periplasm (FRUURtex)
   D-Fructuronate [extracellular space] <=> D-Fructuronate [periplasm]

514. D-fructuronate transport via proton symport, reversible, periplasmatic (FRUURt2rpp)
   D-Fructuronate [periplasm] + H+ [periplasm] <=> D-Fructuronate [cytosol] + H+ [cytosol]

515. D-Fructose diffusion extracellular to periplasm (FRUtex)
   D-Fructose [extracellular space] <=> D-Fructose [periplasm]

516. D-fructose transport via PEP:Pyr PTS, periplasmatic (FRUptspp)
   D-Fructose [periplasm] + Phosphoenolpyruvate [cytosol] => D-Fructose 1-phosphate [cytosol] + Pyruvate [cytosol]

517. L-Fucose 1-phosphate diffusion extracellular to periplasm (FUC1P_Ltex)
   L-Fucose 1-phosphate [extracellular space] <=> L-Fucose 1-phosphate [periplasm]

518. Fucose 1-phosphate transport via phosphate antiport, periplasmatic (F1PPtpp)
   L-Fucose 1-phosphate [periplasm] + 2 phosphate [cytosol] <=> L-Fucose 1-phosphate [cytosol] + 2 phosphate [periplasm]

519. Fumarate diffusion extracellular to periplasm (FUMtex)
   Fumarate [extracellular space] <=> Fumarate [periplasm]

520. Fumarate transport via proton symport (2 H), periplasmatic (FUMt2_2pp)
   Fumarate [periplasm] + 2 H+ [periplasm] => Fumarate [cytosol] + 2 H+ [cytosol]

521. Fumarate transport via diffusion, periplasmatic (FUMtpp)
   Fumarate [cytosol] <=> Fumarate [periplasm]

522. fumarate irreversible transport via symport, periplasmatic (FUMt2pp)
   Fumarate [periplasm] + H+ [periplasm] => Fumarate [cytosol] + H+ [cytosol]

523. fluvstatin-glucuronide diffusion extracellular to periplasm (FVSGLUCtex)
   fluvstatin-glucuronide [extracellular space] <=> fluvstatin-glucuronide [periplasm]

524. Glucuronate transport in via proton symport fluvstatin-glucuronide, periplasmatic (FVSGLUCt2pp)
   fluvstatin-glucuronide [periplasm] + H+ [periplasm] => fluvstatin-glucuronide [cytosol] + H+ [cytosol]

525. des-isopropyl-dihydro-fluvastatin-tetranor-glucuronide diffusion extracellular to periplasm (FVSTETGLUtex)
   des-isopropyl-dihydro-fluvastatin-tetranor-glucuronide [extracellular space] <=> des-isopropyl-dihydro-fluvastatin-tetranor-glucuronide [periplasm]

526. Glucuronate transport in via proton symport des-isopropyl-dihydro-fluvastatin-tetranor-glucuronide, periplasmatic (FVSTETGLUt2pp)
   des-isopropyl-dihydro-fluvastatin-tetranor-glucuronide [periplasm] + H+ [periplasm] => des-isopropyl-dihydro-fluvastatin-tetranor-glucuronide [cytosol] + H+ [cytosol]

527. beta-glucuronidase reaction product export des-isopropyl-dihydro-fluvastatin-tetranor, periplasmatic (FVSTETtepp)
   des-isopropyl-dihydro-fluvastatin-tetranor [cytosol] => des-isopropyl-dihydro-fluvastatin-tetranor [periplasm]

528. des-isopropyl-dihydro-fluvastatin-tetranor diffusion extracellular to periplasm (FVSTETtex)
   des-isopropyl-dihydro-fluvastatin-tetranor [extracellular space] <=> des-isopropyl-dihydro-fluvastatin-tetranor [periplasm]

529. beta-glucuronidase reaction product export fluvastatin, periplasmatic (FVStepp)
   fluvastatin [cytosol] => fluvastatin [periplasm]

530. fluvastatin diffusion extracellular to periplasm (FVStex)
   fluvastatin [extracellular space] <=> fluvastatin [periplasm]

531. D-Glucose 6-phosphate diffusion extracellular to periplasm (G6Ptex)
   D-Glucose 6-phosphate [extracellular space] <=> D-Glucose 6-phosphate [periplasm]

532. Glucose-6-phosphate transport via phosphate antiport, periplasmatic (G6Pt6_2pp)
   D-Glucose 6-phosphate [periplasm] + 2 phosphate [cytosol] => D-Glucose 6-phosphate [cytosol] + 2 phosphate [periplasm]

533. D-Galactonate diffusion extracellular to periplasm (GALCTN_Dtex)
   D-Galactonate [extracellular space] <=> D-Galactonate [periplasm]

534. D-galactonate transport via proton symport, reversible, periplasmatic (GALCTNt2rpp)
   D-Galactonate [periplasm] + H+ [periplasm] <=> D-Galactonate [cytosol] + H+ [cytosol]

535. D-Galactarate diffusion extracellular to periplasm (GALCT_Dtex)
   D-Galactarate [extracellular space] <=> D-Galactarate [periplasm]

536. galactarate transport in via proton symport, periplasmatic (GALACtpp)
   D-Galactarate [periplasm] + H+ [periplasm] <=> D-Galactarate [cytosol] + H+ [cytosol]

537. galactitol diffusion extracellular to periplasm (GALTtex)
   galactitol [extracellular space] <=> galactitol [periplasm]

538. Galactitol transport via PEP:Pyr PTS, periplasmatic (GALTptspp)
   galactitol [periplasm] + Phosphoenolpyruvate [cytosol] => Galactitol 1-phosphate [cytosol] + Pyruvate [cytosol]

539. galacturonate transport in via proton symport, periplasmatic (GALURt2rpp)
   D-Galacturonate [cytosol] + H+ [cytosol] <=> D-Galacturonate [periplasm] + H+ [periplasm]

540. D-Galacturonate diffusion extracellular to periplasm (GALURtex)
   D-Galacturonate [extracellular space] <=> D-Galacturonate [periplasm]

541. D-Galactose diffusion extracellular to periplasm (GALtex)
   D-Galactose [extracellular space] <=> D-Galactose [periplasm]

542. D-galactose transport via ABC system, periplasmatic (GALabcpp), EC 3.6.3.17
   ATP [cytosol] + D-Galactose [periplasm] + H2O [cytosol] => ADP [cytosol] + D-Galactose [cytosol] + H+ [cytosol] + phosphate [cytosol]

543. Galactose Transport (Uniport), periplasmatic (GALt1rpp)
   D-Galactose [periplasm] <=> D-Galactose [cytosol]

544. D-Galactose Transport via Proton Symport, periplasmatic (GALt2_2ipp)
   D-Galactose [periplasm] + 2 H+ [periplasm] => D-Galactose [cytosol] + 2 H+ [cytosol]

545. D-Glucosamine diffusion extracellular to periplasm (GAMtex)
   D-Glucosamine [extracellular space] <=> D-Glucosamine [periplasm]

546. D-glucosamine transport via PEP:Pyr PTS, periplasmatic (GAMptspp)
   D-Glucosamine [periplasm] + Phosphoenolpyruvate [cytosol] => D-Glucosamine 6-phosphate [cytosol] + Pyruvate [cytosol]

547. gamma-butyrobetaine transport, periplasmatic (GBBTNtpp)
   gamma-butyrobetaine [cytosol] => gamma-butyrobetaine [periplasm]

548. glucuronide-conjugate of 3-methoxy-acetaminophen diffusion extracellular to periplasm (GLC3MEACPtex)
   glucuronide-conjugate of 3-methoxy-acetaminophen [extracellular space] <=> glucuronide-conjugate of 3-methoxy-acetaminophen [periplasm]

549. Glucuronate transport in via proton symport glucuronide-conjugate of 3-methoxy-acetaminophen, periplasmatic (GLC3MEACPt2pp)
   glucuronide-conjugate of 3-methoxy-acetaminophen [periplasm] + H+ [periplasm] => glucuronide-conjugate of 3-methoxy-acetaminophen [cytosol] + H+ [cytosol]

550. D-gluconate diffusion extracellular to periplasm (GLCNtex)
   D-gluconate [extracellular space] <=> D-gluconate [periplasm]

551. D-gluconate transport via proton symport, reversible, periplasmatic (GLCNt2rpp)
   D-gluconate [periplasm] + H+ [periplasm] <=> D-gluconate [cytosol] + H+ [cytosol]

552. D-glucarate(2-) diffusion extracellular to periplasm (GLCRtex)
   D-glucarate(2-) [extracellular space] <=> D-glucarate(2-) [periplasm]

553. glucarate transport in via proton symport, periplasmatic (GLCRt2pp)
   D-glucarate(2-) [periplasm] + H+ [periplasm] <=> D-glucarate(2-) [cytosol] + H+ [cytosol]

554. D-glucuronate diffusion extracellular to periplasm (GLCURtex)
   D-glucuronate [extracellular space] <=> D-glucuronate [periplasm]

555. glucuronate transport in via proton symport, periplasmatic (GLCURt2rpp)
   D-glucuronate [periplasm] + H+ [periplasm] <=> D-glucuronate [cytosol] + H+ [cytosol]

556. D-glucose diffusion extracellular to periplasm (GLC_Dtex)
   D-glucose [extracellular space] <=> D-glucose [periplasm]

557. D-glucose transport via ABC system, periplasmatic (GLCabcpp), EC 3.6.3.17
   ATP [cytosol] + D-glucose [periplasm] + H2O [cytosol] => ADP [cytosol] + D-glucose [cytosol] + H+ [cytosol] + phosphate [cytosol]

558. D-glucose transport via PEP:Pyr PTS, periplasmatic (GLCptspp)
   D-glucose [periplasm] + Phosphoenolpyruvate [cytosol] => D-Glucose 6-phosphate [cytosol] + Pyruvate [cytosol]

559. L-glutamine diffusion extracellular to periplasm (GLN_Ltex)
   L-glutamine [extracellular space] <=> L-glutamine [periplasm]

560. L-glutamine transport via ABC system, periplasmatic (GLNabcpp), EC 3.6.3.21
   ATP [cytosol] + L-glutamine [periplasm] + H2O [cytosol] => ADP [cytosol] + L-glutamine [cytosol] + H+ [cytosol] + phosphate [cytosol]

561. L-glutamine reversible transport via proton symport, periplasmatic (GLNt2rpp)
   L-glutamine [periplasm] + H+ [periplasm] <=> L-glutamine [cytosol] + H+ [cytosol]

562. Galantamine Glucuronide diffusion extracellular to periplasm (GLTMN_GLCtex)
   Galantamine Glucuronide [extracellular space] <=> Galantamine Glucuronide [periplasm]

563. Glucuronate transport in via proton symport Galantamine Glucuronide, periplasmatic (GLTMN_GLCt2pp)
   Galantamine Glucuronide [periplasm] + H+ [periplasm] => Galantamine Glucuronide [cytosol] + H+ [cytosol]

564. beta-glucuronidase reaction product export Galantamine, periplasmatic (GLTMNtepp)
   Galantamine [cytosol] => Galantamine [periplasm]

565. Galantamine diffusion extracellular to periplasm (GLTMNtex)
   Galantamine [extracellular space] <=> Galantamine [periplasm]

566. L-glutamate diffusion extracellular to periplasm (GLU_Ltex)
   L-glutamate [extracellular space] <=> L-glutamate [periplasm]

567. L-glutamate transport via ABC system, periplasmatic (GLUabcpp), EC 3.6.3.21
   ATP [cytosol] + L-glutamate [periplasm] + H2O [cytosol] => ADP [cytosol] + L-glutamate [cytosol] + H+ [cytosol] + phosphate [cytosol]

568. L-glutamate transport in via proton symport, periplasmatic (GLUt2pp)
   L-glutamate [periplasm] + H+ [periplasm] => L-glutamate [cytosol] + H+ [cytosol]

569. Major Facilitator (Mfs) Tcdb:2.A.18.6.3, periplasmatic (r1144pp)
   L-glutamate [periplasm] + Sodium [periplasm] => L-glutamate [cytosol] + Sodium [cytosol]

570. Glycyl-L-asparagine diffusion extracellular to periplasm (GLYASNtex)
   Glycyl-L-asparagine [extracellular space] <=> Glycyl-L-asparagine [periplasm]

571. Glycyl-L-asparagine transport via ABC system, periplasmatic (GLYASNabcpp)
   ATP [cytosol] + Glycyl-L-asparagine [periplasm] + H2O [cytosol] => ADP [cytosol] + Glycyl-L-asparagine [cytosol] + H+ [cytosol] + phosphate [cytosol]

572. Glycyl-L-aspartate diffusion extracellular to periplasm (GLYASPtex)
   Glycyl-L-aspartate [extracellular space] <=> Glycyl-L-aspartate [periplasm]

573. Glycyl-L-aspartate transport via ABC system, periplasmatic (GLYASPabcpp)
   ATP [cytosol] + Glycyl-L-aspartate [periplasm] + H2O [cytosol] => ADP [cytosol] + Glycyl-L-aspartate [cytosol] + H+ [cytosol] + phosphate [cytosol]

574. glycine betaine diffusion extracellular to periplasm (GLYBtex)
   glycine betaine [extracellular space] <=> glycine betaine [periplasm]

575. Glycine betaine transport via ABC system, periplasmatic (GLYBabcpp)
   ATP [cytosol] + glycine betaine [periplasm] + H2O [cytosol] => ADP [cytosol] + glycine betaine [cytosol] + H+ [cytosol] + phosphate [cytosol]

576. Glycine betaine transport via proton symport, reversible, periplasmatic (GLYBt2rpp)
   glycine betaine [periplasm] + H+ [periplasm] <=> glycine betaine [cytosol] + H+ [cytosol]